RECON1_biomass (MarindeMasLab/22123-computational-precision-medicine-course): Phenylalanine metabolism
Organism: Homo sapiens
6 reactions and 12 genes.
The model file names no subsystems; reactions are grouped by the subsystem or pathway that their identifiers have in BiGG, VMH, KEGG or MetaCyc, so a group may be only a fragment of its pathway.

1. L-Phenylalanine:2-oxoglutarate aminotransferase, mitochondria, EC 2.6.1.57, 2.6.1.5, 2.6.1.9, 2.6.1.1
   2-Oxoglutarate + L-Phenylalanine ⇌ L-Glutamate + Phenylpyruvate  (mitochondria)
   Genes: TAT or GOT2
   Rhea 25153, 25155; KEGG R00694; MetaNetX MNXR126234

2. L-Phenylalanine carboxy-lyase, EC 4.1.1.53, 4.1.1.28
   H+ + L-Phenylalanine → CO2 + Phenethylamine  (cytosol)
   Genes: DDC
   Rhea 19717, 19719; KEGG R00699; MetaNetX MNXR102650

3. Phenethylamine oxidase, EC 1.4.3.4, 1.4.3.22, 1.4.3.21, 1.4.3.6
   H2O + O2 + Phenethylamine → Hydrogen peroxide + Ammonium + Phenylacetaldehyde  (cytosol)
   Genes: AOC2 or MAOB or MAOA or AOC1 or AOC2
   Rhea 25268, 25267; KEGG R02613; MetaNetX MNXR102461

4. Aldehyde dehydrogenase (phenylacetaldehyde, NADP), EC 1.2.1.19, 1.2.1.5
   H2O + NADP+ + Phenylacetaldehyde → 2 H+ + NADPH + Phenylacetic acid  (cytosol)
   Genes: ALDH3B1 or ALDH3B2 or ALDH3A1 or ALDH1A3
   KEGG R02537; MetaNetX MNXR95742

5. Phenylacetyl-CoA:L-glutamine alpha-N-phenylacetyltransferase, EC 2.3.1.14
   L-Glutamine + Phenylacetyl-CoA → CoA + Alpha-N-Phenylacetyl-L-glutamine  (cytosol)
   MetaNetX MNXR102611

6. Phenylpyruvate:oxygen oxidoreductase (hydroxylating,decarboxylating), EC 1.13.11.27
   O2 + Phenylpyruvate → 2-Hydroxyphenylacetate + CO2  (cytosol)
   Genes: HPD
   Rhea 31107, 31109; KEGG R01372; MetaNetX MNXR126511

Genes: ALDH3B1, ALDH3B2, ALDH3A1, ALDH1A3, AOC2, MAOB, MAOA, AOC1, TAT, GOT2, DDC, HPD